One subsystem of modelKMX_PH20 (edkerk/pcSecYeastSpecies), a genome-scale metabolic model of an organism or community that the file does not name: 21473 reactions and 269 genes (part 96 of 102).
The model file names no subsystems; reactions are grouped by the subsystem or pathway that their identifiers have in BiGG, VMH, KEGG or MetaCyc, so a group may be only a fragment of its pathway.

- H+ [extracellular] + pyridoxine [extracellular] -> H+ [cytoplasm] + pyridoxine [cytoplasm]. symport: H+, pyridoxal [e]=>[c], encoded by KLMA_70462.
- H+ [extracellular] + pyridoxine [extracellular] -> H+ [cytoplasm] + pyridoxine [cytoplasm]. symport: H+, pyridoxal [e]=>[c], encoded by KLMA_80427.
- H+ [extracellular] + pyridoxine [extracellular] -> H+ [cytoplasm] + pyridoxine [cytoplasm]. symport: H+, pyridoxal [e]=>[c], encoded by KLMA_20490.
- H+ [cytoplasm] + pyridoxine [extracellular] -> H+ [extracellular] + pyridoxine [cytoplasm]. antiport: H+ vs pyridoxine [e]<=>[c], encoded by KLMA_80071.
- H+ [cytoplasm] + pyridoxine [extracellular] -> H+ [extracellular] + pyridoxine [cytoplasm]. antiport: H+ vs pyridoxine [e]<=>[c], encoded by KLMA_40096.
- H+ [cytoplasm] + pyridoxine [extracellular] -> H+ [extracellular] + pyridoxine [cytoplasm]. antiport: H+ vs pyridoxine [e]<=>[c], encoded by KLMA_20544.
- H+ [cytoplasm] + pyruvate [cytoplasm] -> H+ [mitochondrion] + pyruvate [mitochondrion]. symport: H+, pyruvate [c]<=>[m], encoded by KLMA_60370.
- H+ [mitochondrion] + pyruvate [mitochondrion] -> H+ [cytoplasm] + pyruvate [cytoplasm]. symport: H+, pyruvate [c]<=>[m], encoded by KLMA_60370.
- H+ [cytoplasm] + pyruvate [cytoplasm] -> H+ [extracellular] + pyruvate [extracellular]. symport: H+, pyruvate [e]<=>[c], encoded by KLMA_20258.
- H+ [extracellular] + pyruvate [extracellular] -> H+ [cytoplasm] + pyruvate [cytoplasm]. symport: H+, pyruvate [e]<=>[c], encoded by KLMA_20258.
- H+ [cytoplasm] + pyruvate [cytoplasm] -> H+ [extracellular] + pyruvate [extracellular]. symport: H+, pyruvate [e]<=>[c], encoded by KLMA_60073.
- H+ [extracellular] + pyruvate [extracellular] -> H+ [cytoplasm] + pyruvate [cytoplasm]. symport: H+, pyruvate [e]<=>[c], encoded by KLMA_60073.
- H+ [cytoplasm] + pyruvate [cytoplasm] -> H+ [extracellular] + pyruvate [extracellular]. symport: H+, pyruvate [e]<=>[c], encoded by KLMA_10295.
- H+ [extracellular] + pyruvate [extracellular] -> H+ [cytoplasm] + pyruvate [cytoplasm]. symport: H+, pyruvate [e]<=>[c], encoded by KLMA_10295.
- H+ [cytoplasm] + pyruvate [cytoplasm] -> H+ [extracellular] + pyruvate [extracellular]. symport: H+, pyruvate [e]<=>[c], encoded by KLMA_30310.
- H+ [extracellular] + pyruvate [extracellular] -> H+ [cytoplasm] + pyruvate [cytoplasm]. symport: H+, pyruvate [e]<=>[c], encoded by KLMA_30310.
- H+ [cytoplasm] + pyruvate [cytoplasm] -> H+ [extracellular] + pyruvate [extracellular]. symport: H+, pyruvate [e]<=>[c], encoded by KLMA_70459.
- H+ [extracellular] + pyruvate [extracellular] -> H+ [cytoplasm] + pyruvate [cytoplasm]. symport: H+, pyruvate [e]<=>[c], encoded by KLMA_70459.
- pyruvate [cytoplasm] -> pyruvate [extracellular]. diffusion: pyruvate [e]<=>[c], encoded by KLMA_20691.
- pyruvate [extracellular] -> pyruvate [cytoplasm]. diffusion: pyruvate [e]<=>[c], encoded by KLMA_20691.
- pyruvate [cytoplasm] -> pyruvate [extracellular]. diffusion: pyruvate [e]<=>[c], encoded by KLMA_60040.
- pyruvate [extracellular] -> pyruvate [cytoplasm]. diffusion: pyruvate [e]<=>[c], encoded by KLMA_60040.
- pyruvate [cytoplasm] -> pyruvate [extracellular]. diffusion: pyruvate [e]<=>[c], encoded by KLMA_20459.
- pyruvate [extracellular] -> pyruvate [cytoplasm]. diffusion: pyruvate [e]<=>[c], encoded by KLMA_20459.
- pyruvate [cytoplasm] -> pyruvate [extracellular]. diffusion: pyruvate [e]<=>[c], encoded by KLMA_80367.
- pyruvate [extracellular] -> pyruvate [cytoplasm]. diffusion: pyruvate [e]<=>[c], encoded by KLMA_80367.
- pyruvate [cytoplasm] -> pyruvate [extracellular]. diffusion: pyruvate [e]<=>[c], encoded by KLMA_50592.
- pyruvate [extracellular] -> pyruvate [cytoplasm]. diffusion: pyruvate [e]<=>[c], encoded by KLMA_50592.
- pyruvate [cytoplasm] -> pyruvate [extracellular]. diffusion: pyruvate [e]<=>[c], encoded by KLMA_10712.
- pyruvate [extracellular] -> pyruvate [cytoplasm]. diffusion: pyruvate [e]<=>[c], encoded by KLMA_10712.
- pyruvate [cytoplasm] -> pyruvate [extracellular]. diffusion: pyruvate [e]<=>[c], encoded by KLMA_50274.
- pyruvate [extracellular] -> pyruvate [cytoplasm]. diffusion: pyruvate [e]<=>[c], encoded by KLMA_50274.
- H+ [extracellular] + ribitol [extracellular] -> H+ [cytoplasm] + ribitol [cytoplasm]. symport: H+, ribitol [e]<=>[c], encoded by KLMA_50362.
- H+ [cytoplasm] + ribitol [cytoplasm] -> H+ [extracellular] + ribitol [extracellular]. symport: H+, ribitol [e]<=>[c], encoded by KLMA_50362.
- H+ [extracellular] + ribitol [extracellular] -> H+ [cytoplasm] + ribitol [cytoplasm]. symport: H+, ribitol [e]<=>[c], encoded by KLMA_20402.
- H+ [cytoplasm] + ribitol [cytoplasm] -> H+ [extracellular] + ribitol [extracellular]. symport: H+, ribitol [e]<=>[c], encoded by KLMA_20402.
- H+ [extracellular] + ribitol [extracellular] -> H+ [cytoplasm] + ribitol [cytoplasm]. symport: H+, ribitol [e]<=>[c], encoded by KLMA_20580.
- H+ [cytoplasm] + ribitol [cytoplasm] -> H+ [extracellular] + ribitol [extracellular]. symport: H+, ribitol [e]<=>[c], encoded by KLMA_20580.
- H+ [extracellular] + ribitol [extracellular] -> H+ [cytoplasm] + ribitol [cytoplasm]. symport: H+, ribitol [e]<=>[c], encoded by KLMA_70050.
- H+ [cytoplasm] + ribitol [cytoplasm] -> H+ [extracellular] + ribitol [extracellular]. symport: H+, ribitol [e]<=>[c], encoded by KLMA_70050.
- H+ [extracellular] + ribitol [extracellular] -> H+ [cytoplasm] + ribitol [cytoplasm]. symport: H+, ribitol [e]<=>[c], encoded by KLMA_20830.
- H+ [cytoplasm] + ribitol [cytoplasm] -> H+ [extracellular] + ribitol [extracellular]. symport: H+, ribitol [e]<=>[c], encoded by KLMA_20830.
- H+ [extracellular] + ribitol [extracellular] -> H+ [cytoplasm] + ribitol [cytoplasm]. symport: H+, ribitol [e]<=>[c], encoded by KLMA_30010.
- H+ [cytoplasm] + ribitol [cytoplasm] -> H+ [extracellular] + ribitol [extracellular]. symport: H+, ribitol [e]<=>[c], encoded by KLMA_30010.
- H+ [extracellular] + ribitol [extracellular] -> H+ [cytoplasm] + ribitol [cytoplasm]. symport: H+, ribitol [e]<=>[c], encoded by KLMA_30728.
- H+ [cytoplasm] + ribitol [cytoplasm] -> H+ [extracellular] + ribitol [extracellular]. symport: H+, ribitol [e]<=>[c], encoded by KLMA_30728.
- H+ [extracellular] + ribitol [extracellular] -> H+ [cytoplasm] + ribitol [cytoplasm]. symport: H+, ribitol [e]<=>[c], encoded by KLMA_80005.
- H+ [cytoplasm] + ribitol [cytoplasm] -> H+ [extracellular] + ribitol [extracellular]. symport: H+, ribitol [e]<=>[c], encoded by KLMA_80005.
- H+ [extracellular] + ribitol [extracellular] -> H+ [cytoplasm] + ribitol [cytoplasm]. symport: H+, ribitol [e]<=>[c], encoded by KLMA_20638.
- H+ [cytoplasm] + ribitol [cytoplasm] -> H+ [extracellular] + ribitol [extracellular]. symport: H+, ribitol [e]<=>[c], encoded by KLMA_20638.
- H+ [extracellular] + ribitol [extracellular] -> H+ [cytoplasm] + ribitol [cytoplasm]. symport: H+, ribitol [e]<=>[c], encoded by KLMA_50363.
- H+ [cytoplasm] + ribitol [cytoplasm] -> H+ [extracellular] + ribitol [extracellular]. symport: H+, ribitol [e]<=>[c], encoded by KLMA_50363.
- H+ [extracellular] + ribitol [extracellular] -> H+ [cytoplasm] + ribitol [cytoplasm]. symport: H+, ribitol [e]<=>[c], encoded by KLMA_10545.
- H+ [cytoplasm] + ribitol [cytoplasm] -> H+ [extracellular] + ribitol [extracellular]. symport: H+, ribitol [e]<=>[c], encoded by KLMA_10545.
- H+ [extracellular] + ribitol [extracellular] -> H+ [cytoplasm] + ribitol [cytoplasm]. symport: H+, ribitol [e]<=>[c], encoded by KLMA_50364.
- H+ [cytoplasm] + ribitol [cytoplasm] -> H+ [extracellular] + ribitol [extracellular]. symport: H+, ribitol [e]<=>[c], encoded by KLMA_50364.
- H+ [extracellular] + ribitol [extracellular] -> H+ [cytoplasm] + ribitol [cytoplasm]. symport: H+, ribitol [e]<=>[c], encoded by KLMA_60507.
- H+ [cytoplasm] + ribitol [cytoplasm] -> H+ [extracellular] + ribitol [extracellular]. symport: H+, ribitol [e]<=>[c], encoded by KLMA_60507.
- H+ [extracellular] + ribitol [extracellular] -> H+ [cytoplasm] + ribitol [cytoplasm]. symport: H+, ribitol [e]<=>[c], encoded by KLMA_30607.
- H+ [cytoplasm] + ribitol [cytoplasm] -> H+ [extracellular] + ribitol [extracellular]. symport: H+, ribitol [e]<=>[c], encoded by KLMA_30607.
- H+ [extracellular] + ribitol [extracellular] -> H+ [cytoplasm] + ribitol [cytoplasm]. symport: H+, ribitol [e]<=>[c], encoded by KLMA_60180.
- H+ [cytoplasm] + ribitol [cytoplasm] -> H+ [extracellular] + ribitol [extracellular]. symport: H+, ribitol [e]<=>[c], encoded by KLMA_60180.
- H+ [extracellular] + ribitol [extracellular] -> H+ [cytoplasm] + ribitol [cytoplasm]. symport: H+, ribitol [e]<=>[c], encoded by KLMA_70145.
- H+ [cytoplasm] + ribitol [cytoplasm] -> H+ [extracellular] + ribitol [extracellular]. symport: H+, ribitol [e]<=>[c], encoded by KLMA_70145.
- H+ [extracellular] + ribitol [extracellular] -> H+ [cytoplasm] + ribitol [cytoplasm]. symport: H+, ribitol [e]<=>[c], encoded by KLMA_80101.
- H+ [cytoplasm] + ribitol [cytoplasm] -> H+ [extracellular] + ribitol [extracellular]. symport: H+, ribitol [e]<=>[c], encoded by KLMA_80101.
- H+ [extracellular] + ribitol [extracellular] -> H+ [cytoplasm] + ribitol [cytoplasm]. symport: H+, ribitol [e]<=>[c], encoded by KLMA_10546.
- H+ [cytoplasm] + ribitol [cytoplasm] -> H+ [extracellular] + ribitol [extracellular]. symport: H+, ribitol [e]<=>[c], encoded by KLMA_10546.
- H+ [extracellular] + ribitol [extracellular] -> H+ [cytoplasm] + ribitol [cytoplasm]. symport: H+, ribitol [e]<=>[c], encoded by KLMA_10547.
- H+ [cytoplasm] + ribitol [cytoplasm] -> H+ [extracellular] + ribitol [extracellular]. symport: H+, ribitol [e]<=>[c], encoded by KLMA_10547.
- H+ [extracellular] + ribitol [extracellular] -> H+ [cytoplasm] + ribitol [cytoplasm]. symport: H+, ribitol [e]<=>[c], encoded by KLMA_50032.
- H+ [cytoplasm] + ribitol [cytoplasm] -> H+ [extracellular] + ribitol [extracellular]. symport: H+, ribitol [e]<=>[c], encoded by KLMA_50032.
- H+ [extracellular] + ribitol [extracellular] -> H+ [cytoplasm] + ribitol [cytoplasm]. symport: H+, ribitol [e]<=>[c], encoded by KLMA_80389.
- H+ [cytoplasm] + ribitol [cytoplasm] -> H+ [extracellular] + ribitol [extracellular]. symport: H+, ribitol [e]<=>[c], encoded by KLMA_80389.
- H+ [extracellular] + ribitol [extracellular] -> H+ [cytoplasm] + ribitol [cytoplasm]. symport: H+, ribitol [e]<=>[c], encoded by KLMA_70003.
- H+ [cytoplasm] + ribitol [cytoplasm] -> H+ [extracellular] + ribitol [extracellular]. symport: H+, ribitol [e]<=>[c], encoded by KLMA_70003.
- H+ [extracellular] + ribitol [extracellular] -> H+ [cytoplasm] + ribitol [cytoplasm]. symport: H+, ribitol [e]<=>[c], encoded by KLMA_80273.
- H+ [cytoplasm] + ribitol [cytoplasm] -> H+ [extracellular] + ribitol [extracellular]. symport: H+, ribitol [e]<=>[c], encoded by KLMA_80273.
- H+ [extracellular] + ribitol [extracellular] -> H+ [cytoplasm] + ribitol [cytoplasm]. symport: H+, ribitol [e]<=>[c], encoded by KLMA_50360.
- H+ [cytoplasm] + ribitol [cytoplasm] -> H+ [extracellular] + ribitol [extracellular]. symport: H+, ribitol [e]<=>[c], encoded by KLMA_50360.
- H+ [extracellular] + ribitol [extracellular] -> H+ [cytoplasm] + ribitol [cytoplasm]. symport: H+, ribitol [e]<=>[c], encoded by KLMA_50361.
- H+ [cytoplasm] + ribitol [cytoplasm] -> H+ [extracellular] + ribitol [extracellular]. symport: H+, ribitol [e]<=>[c], encoded by KLMA_50361.
- sucrose [extracellular] + H+ [extracellular] -> H+ [cytoplasm] + sucrose [cytoplasm]. symport: H+, sucrose [e]<=>[c], encoded by KLMA_50362.
- H+ [cytoplasm] + sucrose [cytoplasm] -> sucrose [extracellular] + H+ [extracellular]. symport: H+, sucrose [e]<=>[c], encoded by KLMA_50362.
- sucrose [extracellular] + H+ [extracellular] -> H+ [cytoplasm] + sucrose [cytoplasm]. symport: H+, sucrose [e]<=>[c], encoded by KLMA_20580.
- H+ [cytoplasm] + sucrose [cytoplasm] -> sucrose [extracellular] + H+ [extracellular]. symport: H+, sucrose [e]<=>[c], encoded by KLMA_20580.
- sucrose [extracellular] + H+ [extracellular] -> H+ [cytoplasm] + sucrose [cytoplasm]. symport: H+, sucrose [e]<=>[c], encoded by KLMA_20638.
- H+ [cytoplasm] + sucrose [cytoplasm] -> sucrose [extracellular] + H+ [extracellular]. symport: H+, sucrose [e]<=>[c], encoded by KLMA_20638.
- sucrose [extracellular] + H+ [extracellular] -> H+ [cytoplasm] + sucrose [cytoplasm]. symport: H+, sucrose [e]<=>[c], encoded by KLMA_50363.
- H+ [cytoplasm] + sucrose [cytoplasm] -> sucrose [extracellular] + H+ [extracellular]. symport: H+, sucrose [e]<=>[c], encoded by KLMA_50363.
- sucrose [extracellular] + H+ [extracellular] -> H+ [cytoplasm] + sucrose [cytoplasm]. symport: H+, sucrose [e]<=>[c], encoded by KLMA_50364.
- H+ [cytoplasm] + sucrose [cytoplasm] -> sucrose [extracellular] + H+ [extracellular]. symport: H+, sucrose [e]<=>[c], encoded by KLMA_50364.
- sucrose [extracellular] + H+ [extracellular] -> H+ [cytoplasm] + sucrose [cytoplasm]. symport: H+, sucrose [e]<=>[c], encoded by KLMA_60507.
- H+ [cytoplasm] + sucrose [cytoplasm] -> sucrose [extracellular] + H+ [extracellular]. symport: H+, sucrose [e]<=>[c], encoded by KLMA_60507.
- sucrose [extracellular] + H+ [extracellular] -> H+ [cytoplasm] + sucrose [cytoplasm]. symport: H+, sucrose [e]<=>[c], encoded by KLMA_80101.
- H+ [cytoplasm] + sucrose [cytoplasm] -> sucrose [extracellular] + H+ [extracellular]. symport: H+, sucrose [e]<=>[c], encoded by KLMA_80101.
- sucrose [extracellular] + H+ [extracellular] -> H+ [cytoplasm] + sucrose [cytoplasm]. symport: H+, sucrose [e]<=>[c], encoded by KLMA_10545.
- H+ [cytoplasm] + sucrose [cytoplasm] -> sucrose [extracellular] + H+ [extracellular]. symport: H+, sucrose [e]<=>[c], encoded by KLMA_10545.
- sucrose [extracellular] + H+ [extracellular] -> H+ [cytoplasm] + sucrose [cytoplasm]. symport: H+, sucrose [e]<=>[c], encoded by KLMA_10546.
- H+ [cytoplasm] + sucrose [cytoplasm] -> sucrose [extracellular] + H+ [extracellular]. symport: H+, sucrose [e]<=>[c], encoded by KLMA_10546.
- sucrose [extracellular] + H+ [extracellular] -> H+ [cytoplasm] + sucrose [cytoplasm]. symport: H+, sucrose [e]<=>[c], encoded by KLMA_10547.
- H+ [cytoplasm] + sucrose [cytoplasm] -> sucrose [extracellular] + H+ [extracellular]. symport: H+, sucrose [e]<=>[c], encoded by KLMA_10547.
- sucrose [extracellular] + H+ [extracellular] -> H+ [cytoplasm] + sucrose [cytoplasm]. symport: H+, sucrose [e]<=>[c], encoded by KLMA_50032.
- H+ [cytoplasm] + sucrose [cytoplasm] -> sucrose [extracellular] + H+ [extracellular]. symport: H+, sucrose [e]<=>[c], encoded by KLMA_50032.
- sucrose [extracellular] + H+ [extracellular] -> H+ [cytoplasm] + sucrose [cytoplasm]. symport: H+, sucrose [e]<=>[c], encoded by KLMA_80389.
- H+ [cytoplasm] + sucrose [cytoplasm] -> sucrose [extracellular] + H+ [extracellular]. symport: H+, sucrose [e]<=>[c], encoded by KLMA_80389.
- sucrose [extracellular] + H+ [extracellular] -> H+ [cytoplasm] + sucrose [cytoplasm]. symport: H+, sucrose [e]<=>[c], encoded by KLMA_70003.
- H+ [cytoplasm] + sucrose [cytoplasm] -> sucrose [extracellular] + H+ [extracellular]. symport: H+, sucrose [e]<=>[c], encoded by KLMA_70003.
- sucrose [extracellular] + H+ [extracellular] -> H+ [cytoplasm] + sucrose [cytoplasm]. symport: H+, sucrose [e]<=>[c], encoded by KLMA_80273.
- H+ [cytoplasm] + sucrose [cytoplasm] -> sucrose [extracellular] + H+ [extracellular]. symport: H+, sucrose [e]<=>[c], encoded by KLMA_80273.
- sucrose [extracellular] + H+ [extracellular] -> H+ [cytoplasm] + sucrose [cytoplasm]. symport: H+, sucrose [e]<=>[c], encoded by KLMA_50360.
- H+ [cytoplasm] + sucrose [cytoplasm] -> sucrose [extracellular] + H+ [extracellular]. symport: H+, sucrose [e]<=>[c], encoded by KLMA_50360.
- sucrose [extracellular] + H+ [extracellular] -> H+ [cytoplasm] + sucrose [cytoplasm]. symport: H+, sucrose [e]<=>[c], encoded by KLMA_50361.
- H+ [cytoplasm] + sucrose [cytoplasm] -> sucrose [extracellular] + H+ [extracellular]. symport: H+, sucrose [e]<=>[c], encoded by KLMA_50361.
- H+ [extracellular] + trehalose [extracellular] -> H+ [cytoplasm] + trehalose [cytoplasm]. symport: H+, trehalose [e]<=>[c], encoded by KLMA_20580.
- H+ [cytoplasm] + trehalose [cytoplasm] -> H+ [extracellular] + trehalose [extracellular]. symport: H+, trehalose [e]<=>[c], encoded by KLMA_20580.
- H+ [extracellular] + trehalose [extracellular] -> H+ [cytoplasm] + trehalose [cytoplasm]. symport: H+, trehalose [e]<=>[c], encoded by KLMA_20638.
- H+ [cytoplasm] + trehalose [cytoplasm] -> H+ [extracellular] + trehalose [extracellular]. symport: H+, trehalose [e]<=>[c], encoded by KLMA_20638.
- H+ [extracellular] + trehalose [extracellular] -> H+ [cytoplasm] + trehalose [cytoplasm]. symport: H+, trehalose [e]<=>[c], encoded by KLMA_50363.
- H+ [cytoplasm] + trehalose [cytoplasm] -> H+ [extracellular] + trehalose [extracellular]. symport: H+, trehalose [e]<=>[c], encoded by KLMA_50363.
- H+ [extracellular] + trehalose [extracellular] -> H+ [cytoplasm] + trehalose [cytoplasm]. symport: H+, trehalose [e]<=>[c], encoded by KLMA_50364.
- H+ [cytoplasm] + trehalose [cytoplasm] -> H+ [extracellular] + trehalose [extracellular]. symport: H+, trehalose [e]<=>[c], encoded by KLMA_50364.
- H+ [extracellular] + trehalose [extracellular] -> H+ [cytoplasm] + trehalose [cytoplasm]. symport: H+, trehalose [e]<=>[c], encoded by KLMA_60507.
- H+ [cytoplasm] + trehalose [cytoplasm] -> H+ [extracellular] + trehalose [extracellular]. symport: H+, trehalose [e]<=>[c], encoded by KLMA_60507.
- H+ [extracellular] + trehalose [extracellular] -> H+ [cytoplasm] + trehalose [cytoplasm]. symport: H+, trehalose [e]<=>[c], encoded by KLMA_80101.
- H+ [cytoplasm] + trehalose [cytoplasm] -> H+ [extracellular] + trehalose [extracellular]. symport: H+, trehalose [e]<=>[c], encoded by KLMA_80101.
- H+ [extracellular] + trehalose [extracellular] -> H+ [cytoplasm] + trehalose [cytoplasm]. symport: H+, trehalose [e]<=>[c], encoded by KLMA_10545.
- H+ [cytoplasm] + trehalose [cytoplasm] -> H+ [extracellular] + trehalose [extracellular]. symport: H+, trehalose [e]<=>[c], encoded by KLMA_10545.
- H+ [extracellular] + trehalose [extracellular] -> H+ [cytoplasm] + trehalose [cytoplasm]. symport: H+, trehalose [e]<=>[c], encoded by KLMA_10546.
- H+ [cytoplasm] + trehalose [cytoplasm] -> H+ [extracellular] + trehalose [extracellular]. symport: H+, trehalose [e]<=>[c], encoded by KLMA_10546.
- H+ [extracellular] + trehalose [extracellular] -> H+ [cytoplasm] + trehalose [cytoplasm]. symport: H+, trehalose [e]<=>[c], encoded by KLMA_10547.
- H+ [cytoplasm] + trehalose [cytoplasm] -> H+ [extracellular] + trehalose [extracellular]. symport: H+, trehalose [e]<=>[c], encoded by KLMA_10547.
- H+ [extracellular] + trehalose [extracellular] -> H+ [cytoplasm] + trehalose [cytoplasm]. symport: H+, trehalose [e]<=>[c], encoded by KLMA_50032.
- H+ [cytoplasm] + trehalose [cytoplasm] -> H+ [extracellular] + trehalose [extracellular]. symport: H+, trehalose [e]<=>[c], encoded by KLMA_50032.
- H+ [extracellular] + trehalose [extracellular] -> H+ [cytoplasm] + trehalose [cytoplasm]. symport: H+, trehalose [e]<=>[c], encoded by KLMA_80389.
- H+ [cytoplasm] + trehalose [cytoplasm] -> H+ [extracellular] + trehalose [extracellular]. symport: H+, trehalose [e]<=>[c], encoded by KLMA_80389.
- H+ [extracellular] + trehalose [extracellular] -> H+ [cytoplasm] + trehalose [cytoplasm]. symport: H+, trehalose [e]<=>[c], encoded by KLMA_70003.
- H+ [cytoplasm] + trehalose [cytoplasm] -> H+ [extracellular] + trehalose [extracellular]. symport: H+, trehalose [e]<=>[c], encoded by KLMA_70003.
- H+ [extracellular] + trehalose [extracellular] -> H+ [cytoplasm] + trehalose [cytoplasm]. symport: H+, trehalose [e]<=>[c], encoded by KLMA_50360.
- H+ [cytoplasm] + trehalose [cytoplasm] -> H+ [extracellular] + trehalose [extracellular]. symport: H+, trehalose [e]<=>[c], encoded by KLMA_50360.
- H+ [extracellular] + trehalose [extracellular] -> H+ [cytoplasm] + trehalose [cytoplasm]. symport: H+, trehalose [e]<=>[c], encoded by KLMA_50361.
- H+ [cytoplasm] + trehalose [cytoplasm] -> H+ [extracellular] + trehalose [extracellular]. symport: H+, trehalose [e]<=>[c], encoded by KLMA_50361.
- H+ [extracellular] + trehalose [extracellular] -> H+ [cytoplasm] + trehalose [cytoplasm]. symport: H+, trehalose [e]<=>[c], encoded by KLMA_50362.
- H+ [cytoplasm] + trehalose [cytoplasm] -> H+ [extracellular] + trehalose [extracellular]. symport: H+, trehalose [e]<=>[c], encoded by KLMA_50362.
- H+ [extracellular] + xylitol [extracellular] -> H+ [cytoplasm] + xylitol [cytoplasm]. symport: H+, xylitol [e]<=>[c], encoded by KLMA_50362.
- H+ [cytoplasm] + xylitol [cytoplasm] -> H+ [extracellular] + xylitol [extracellular]. symport: H+, xylitol [e]<=>[c], encoded by KLMA_50362.
- H+ [extracellular] + xylitol [extracellular] -> H+ [cytoplasm] + xylitol [cytoplasm]. symport: H+, xylitol [e]<=>[c], encoded by KLMA_20402.
- H+ [cytoplasm] + xylitol [cytoplasm] -> H+ [extracellular] + xylitol [extracellular]. symport: H+, xylitol [e]<=>[c], encoded by KLMA_20402.
- H+ [extracellular] + xylitol [extracellular] -> H+ [cytoplasm] + xylitol [cytoplasm]. symport: H+, xylitol [e]<=>[c], encoded by KLMA_20580.
- H+ [cytoplasm] + xylitol [cytoplasm] -> H+ [extracellular] + xylitol [extracellular]. symport: H+, xylitol [e]<=>[c], encoded by KLMA_20580.
- H+ [extracellular] + xylitol [extracellular] -> H+ [cytoplasm] + xylitol [cytoplasm]. symport: H+, xylitol [e]<=>[c], encoded by KLMA_70050.
- H+ [cytoplasm] + xylitol [cytoplasm] -> H+ [extracellular] + xylitol [extracellular]. symport: H+, xylitol [e]<=>[c], encoded by KLMA_70050.
- H+ [extracellular] + xylitol [extracellular] -> H+ [cytoplasm] + xylitol [cytoplasm]. symport: H+, xylitol [e]<=>[c], encoded by KLMA_20830.
- H+ [cytoplasm] + xylitol [cytoplasm] -> H+ [extracellular] + xylitol [extracellular]. symport: H+, xylitol [e]<=>[c], encoded by KLMA_20830.
- H+ [extracellular] + xylitol [extracellular] -> H+ [cytoplasm] + xylitol [cytoplasm]. symport: H+, xylitol [e]<=>[c], encoded by KLMA_30010.
- H+ [cytoplasm] + xylitol [cytoplasm] -> H+ [extracellular] + xylitol [extracellular]. symport: H+, xylitol [e]<=>[c], encoded by KLMA_30010.
- H+ [extracellular] + xylitol [extracellular] -> H+ [cytoplasm] + xylitol [cytoplasm]. symport: H+, xylitol [e]<=>[c], encoded by KLMA_30728.
- H+ [cytoplasm] + xylitol [cytoplasm] -> H+ [extracellular] + xylitol [extracellular]. symport: H+, xylitol [e]<=>[c], encoded by KLMA_30728.
- H+ [extracellular] + xylitol [extracellular] -> H+ [cytoplasm] + xylitol [cytoplasm]. symport: H+, xylitol [e]<=>[c], encoded by KLMA_80005.
- H+ [cytoplasm] + xylitol [cytoplasm] -> H+ [extracellular] + xylitol [extracellular]. symport: H+, xylitol [e]<=>[c], encoded by KLMA_80005.
- H+ [extracellular] + xylitol [extracellular] -> H+ [cytoplasm] + xylitol [cytoplasm]. symport: H+, xylitol [e]<=>[c], encoded by KLMA_20638.
- H+ [cytoplasm] + xylitol [cytoplasm] -> H+ [extracellular] + xylitol [extracellular]. symport: H+, xylitol [e]<=>[c], encoded by KLMA_20638.
- H+ [extracellular] + xylitol [extracellular] -> H+ [cytoplasm] + xylitol [cytoplasm]. symport: H+, xylitol [e]<=>[c], encoded by KLMA_50363.
- H+ [cytoplasm] + xylitol [cytoplasm] -> H+ [extracellular] + xylitol [extracellular]. symport: H+, xylitol [e]<=>[c], encoded by KLMA_50363.
- H+ [extracellular] + xylitol [extracellular] -> H+ [cytoplasm] + xylitol [cytoplasm]. symport: H+, xylitol [e]<=>[c], encoded by KLMA_10545.
- H+ [cytoplasm] + xylitol [cytoplasm] -> H+ [extracellular] + xylitol [extracellular]. symport: H+, xylitol [e]<=>[c], encoded by KLMA_10545.
- H+ [extracellular] + xylitol [extracellular] -> H+ [cytoplasm] + xylitol [cytoplasm]. symport: H+, xylitol [e]<=>[c], encoded by KLMA_50364.
- H+ [cytoplasm] + xylitol [cytoplasm] -> H+ [extracellular] + xylitol [extracellular]. symport: H+, xylitol [e]<=>[c], encoded by KLMA_50364.
- H+ [extracellular] + xylitol [extracellular] -> H+ [cytoplasm] + xylitol [cytoplasm]. symport: H+, xylitol [e]<=>[c], encoded by KLMA_60507.
- H+ [cytoplasm] + xylitol [cytoplasm] -> H+ [extracellular] + xylitol [extracellular]. symport: H+, xylitol [e]<=>[c], encoded by KLMA_60507.
- H+ [extracellular] + xylitol [extracellular] -> H+ [cytoplasm] + xylitol [cytoplasm]. symport: H+, xylitol [e]<=>[c], encoded by KLMA_30607.
- H+ [cytoplasm] + xylitol [cytoplasm] -> H+ [extracellular] + xylitol [extracellular]. symport: H+, xylitol [e]<=>[c], encoded by KLMA_30607.
- H+ [extracellular] + xylitol [extracellular] -> H+ [cytoplasm] + xylitol [cytoplasm]. symport: H+, xylitol [e]<=>[c], encoded by KLMA_60180.
- H+ [cytoplasm] + xylitol [cytoplasm] -> H+ [extracellular] + xylitol [extracellular]. symport: H+, xylitol [e]<=>[c], encoded by KLMA_60180.
- H+ [extracellular] + xylitol [extracellular] -> H+ [cytoplasm] + xylitol [cytoplasm]. symport: H+, xylitol [e]<=>[c], encoded by KLMA_70145.
- H+ [cytoplasm] + xylitol [cytoplasm] -> H+ [extracellular] + xylitol [extracellular]. symport: H+, xylitol [e]<=>[c], encoded by KLMA_70145.
- H+ [extracellular] + xylitol [extracellular] -> H+ [cytoplasm] + xylitol [cytoplasm]. symport: H+, xylitol [e]<=>[c], encoded by KLMA_80101.
- H+ [cytoplasm] + xylitol [cytoplasm] -> H+ [extracellular] + xylitol [extracellular]. symport: H+, xylitol [e]<=>[c], encoded by KLMA_80101.
- H+ [extracellular] + xylitol [extracellular] -> H+ [cytoplasm] + xylitol [cytoplasm]. symport: H+, xylitol [e]<=>[c], encoded by KLMA_10546.
- H+ [cytoplasm] + xylitol [cytoplasm] -> H+ [extracellular] + xylitol [extracellular]. symport: H+, xylitol [e]<=>[c], encoded by KLMA_10546.
- H+ [extracellular] + xylitol [extracellular] -> H+ [cytoplasm] + xylitol [cytoplasm]. symport: H+, xylitol [e]<=>[c], encoded by KLMA_10547.
- H+ [cytoplasm] + xylitol [cytoplasm] -> H+ [extracellular] + xylitol [extracellular]. symport: H+, xylitol [e]<=>[c], encoded by KLMA_10547.
- H+ [extracellular] + xylitol [extracellular] -> H+ [cytoplasm] + xylitol [cytoplasm]. symport: H+, xylitol [e]<=>[c], encoded by KLMA_50032.
- H+ [cytoplasm] + xylitol [cytoplasm] -> H+ [extracellular] + xylitol [extracellular]. symport: H+, xylitol [e]<=>[c], encoded by KLMA_50032.
- H+ [extracellular] + xylitol [extracellular] -> H+ [cytoplasm] + xylitol [cytoplasm]. symport: H+, xylitol [e]<=>[c], encoded by KLMA_80389.
- H+ [cytoplasm] + xylitol [cytoplasm] -> H+ [extracellular] + xylitol [extracellular]. symport: H+, xylitol [e]<=>[c], encoded by KLMA_80389.
- H+ [extracellular] + xylitol [extracellular] -> H+ [cytoplasm] + xylitol [cytoplasm]. symport: H+, xylitol [e]<=>[c], encoded by KLMA_70003.
- H+ [cytoplasm] + xylitol [cytoplasm] -> H+ [extracellular] + xylitol [extracellular]. symport: H+, xylitol [e]<=>[c], encoded by KLMA_70003.
- H+ [extracellular] + xylitol [extracellular] -> H+ [cytoplasm] + xylitol [cytoplasm]. symport: H+, xylitol [e]<=>[c], encoded by KLMA_80273.
- H+ [cytoplasm] + xylitol [cytoplasm] -> H+ [extracellular] + xylitol [extracellular]. symport: H+, xylitol [e]<=>[c], encoded by KLMA_80273.
- H+ [extracellular] + xylitol [extracellular] -> H+ [cytoplasm] + xylitol [cytoplasm]. symport: H+, xylitol [e]<=>[c], encoded by KLMA_50360.
- H+ [cytoplasm] + xylitol [cytoplasm] -> H+ [extracellular] + xylitol [extracellular]. symport: H+, xylitol [e]<=>[c], encoded by KLMA_50360.
- H+ [extracellular] + xylitol [extracellular] -> H+ [cytoplasm] + xylitol [cytoplasm]. symport: H+, xylitol [e]<=>[c], encoded by KLMA_50361.
- H+ [cytoplasm] + xylitol [cytoplasm] -> H+ [extracellular] + xylitol [extracellular]. symport: H+, xylitol [e]<=>[c], encoded by KLMA_50361.
- H+ [extracellular] + putrescine [extracellular] -> H+ [cytoplasm] + putrescine [cytoplasm]. symport: putrescine, H+ [e]=>[c], encoded by KLMA_50040.
- putrescine [cytoplasm] + H+ [extracellular] -> H+ [cytoplasm] + putrescine [extracellular]. antiport: H+, putrescine [e]<=>[c], encoded by KLMA_10789.
- H+ [extracellular] + putrescine [extracellular] -> H+ [cytoplasm] + putrescine [cytoplasm]. symport: putrescine, H+ [e]=>[c], encoded by KLMA_20833.
- putrescine [cytoplasm] + H+ [extracellular] -> H+ [cytoplasm] + putrescine [extracellular]. antiport: H+, putrescine [e]<=>[c], encoded by KLMA_50233.
- H+ [extracellular] + putrescine [extracellular] -> H+ [cytoplasm] + putrescine [cytoplasm]. symport: putrescine, H+ [e]=>[c], encoded by KLMA_50637.
- putrescine [cytoplasm] + H+ [extracellular] -> H+ [cytoplasm] + putrescine [extracellular]. antiport: H+, putrescine [e]<=>[c], encoded by KLMA_40096.
- H+ [extracellular] + putrescine [extracellular] -> H+ [cytoplasm] + putrescine [cytoplasm]. symport: putrescine, H+ [e]=>[c], encoded by KLMA_10106.
- putrescine [cytoplasm] + H+ [extracellular] -> H+ [cytoplasm] + putrescine [extracellular]. antiport: H+, putrescine [e]<=>[c], encoded by KLMA_20544.
- H+ [extracellular] + putrescine [extracellular] -> H+ [cytoplasm] + putrescine [cytoplasm]. symport: putrescine, H+ [e]=>[c], encoded by KLMA_60074.
- putrescine [cytoplasm] + H+ [extracellular] -> H+ [cytoplasm] + putrescine [extracellular]. antiport: H+, putrescine [e]<=>[c], encoded by KLMA_10386.
- H+ [extracellular] + putrescine [extracellular] -> H+ [cytoplasm] + putrescine [cytoplasm]. symport: putrescine, H+ [e]=>[c], encoded by KLMA_10394.
- H+ [extracellular] + putrescine [extracellular] -> H+ [cytoplasm] + putrescine [cytoplasm]. symport: putrescine, H+ [e]=>[c], encoded by KLMA_10071.
- H+ [extracellular] + putrescine [extracellular] -> H+ [cytoplasm] + putrescine [cytoplasm]. symport: putrescine, H+ [e]=>[c], encoded by KLMA_80054.
- H+ [extracellular] + putrescine [extracellular] -> H+ [cytoplasm] + putrescine [cytoplasm]. symport: putrescine, H+ [e]=>[c], encoded by KLMA_30509.
- H+ [extracellular] + putrescine [extracellular] -> H+ [cytoplasm] + putrescine [cytoplasm]. symport: putrescine, H+ [e]=>[c], encoded by KLMA_10107.
- H+ [extracellular] + putrescine [extracellular] -> H+ [cytoplasm] + putrescine [cytoplasm]. symport: putrescine, H+ [e]=>[c], encoded by KLMA_30073.
- H+ [extracellular] + putrescine [extracellular] -> H+ [cytoplasm] + putrescine [cytoplasm]. symport: putrescine, H+ [e]=>[c], encoded by KLMA_70214.
- H+ [extracellular] + putrescine [extracellular] -> H+ [cytoplasm] + putrescine [cytoplasm]. symport: putrescine, H+ [e]=>[c], encoded by KLMA_30017.
- H+ [extracellular] + putrescine [extracellular] -> H+ [cytoplasm] + putrescine [cytoplasm]. symport: putrescine, H+ [e]=>[c], encoded by KLMA_60221.
- H+ [extracellular] + putrescine [extracellular] -> H+ [cytoplasm] + putrescine [cytoplasm]. symport: putrescine, H+ [e]=>[c], encoded by KLMA_50232.
- H+ [extracellular] + putrescine [extracellular] -> H+ [cytoplasm] + putrescine [cytoplasm]. symport: putrescine, H+ [e]=>[c], encoded by KLMA_30352.
- H+ [extracellular] + putrescine [extracellular] -> H+ [cytoplasm] + putrescine [cytoplasm]. symport: putrescine, H+ [e]=>[c], encoded by KLMA_50507.
- H+ [extracellular] + putrescine [extracellular] -> H+ [cytoplasm] + putrescine [cytoplasm]. symport: putrescine, H+ [e]=>[c], encoded by KLMA_10532.
- H+ [extracellular] + putrescine [extracellular] -> H+ [cytoplasm] + putrescine [cytoplasm]. symport: putrescine, H+ [e]=>[c], encoded by KLMA_10386.
- H+ [extracellular] + putrescine [extracellular] -> H+ [cytoplasm] + putrescine [cytoplasm]. symport: putrescine, H+ [e]=>[c], encoded by KLMA_70384.
- H+ [extracellular] + putrescine [extracellular] -> H+ [cytoplasm] + putrescine [cytoplasm]. symport: putrescine, H+ [e]=>[c], encoded by KLMA_80006.
- H+ [extracellular] + putrescine [extracellular] -> H+ [cytoplasm] + putrescine [cytoplasm]. symport: putrescine, H+ [e]=>[c], encoded by KLMA_80007.
- H+ [extracellular] + putrescine [extracellular] -> H+ [cytoplasm] + putrescine [cytoplasm]. symport: putrescine, H+ [e]=>[c], encoded by KLMA_10102.
- H+ [extracellular] + putrescine [extracellular] -> H+ [cytoplasm] + putrescine [cytoplasm]. symport: putrescine, H+ [e]=>[c], encoded by KLMA_70424.
- H+ [extracellular] + putrescine [extracellular] -> H+ [cytoplasm] + putrescine [cytoplasm]. symport: putrescine, H+ [e]=>[c], encoded by KLMA_80233.
- H+ [extracellular] + putrescine [extracellular] -> H+ [cytoplasm] + putrescine [cytoplasm]. symport: putrescine, H+ [e]=>[c], encoded by KLMA_70152.
- H+ [extracellular] + putrescine [extracellular] -> H+ [cytoplasm] + putrescine [cytoplasm]. symport: putrescine, H+ [e]=>[c], encoded by KLMA_80122.
- H+ [extracellular] + putrescine [extracellular] -> H+ [cytoplasm] + putrescine [cytoplasm]. symport: putrescine, H+ [e]=>[c], encoded by KLMA_40123.
- H+ [extracellular] + putrescine [extracellular] -> H+ [cytoplasm] + putrescine [cytoplasm]. symport: putrescine, H+ [e]=>[c], encoded by KLMA_10005.
- H+ [cytoplasm] + putrescine [extracellular] -> putrescine [cytoplasm] + H+ [extracellular]. antiport: H+, putrescine [e]<=>[c], encoded by KLMA_10789.
- H+ [cytoplasm] + putrescine [extracellular] -> putrescine [cytoplasm] + H+ [extracellular]. antiport: H+, putrescine [e]<=>[c], encoded by KLMA_50233.
- H+ [cytoplasm] + putrescine [extracellular] -> putrescine [cytoplasm] + H+ [extracellular]. antiport: H+, putrescine [e]<=>[c], encoded by KLMA_40096.
- H+ [cytoplasm] + putrescine [extracellular] -> putrescine [cytoplasm] + H+ [extracellular]. antiport: H+, putrescine [e]<=>[c], encoded by KLMA_20544.
- H+ [cytoplasm] + putrescine [extracellular] -> putrescine [cytoplasm] + H+ [extracellular]. antiport: H+, putrescine [e]<=>[c], encoded by KLMA_10386.
- H+ [extracellular] + spermidine [extracellular] -> H+ [cytoplasm] + spermidine [cytoplasm]. symport: spermidine, H+ [e]=>[c], encoded by KLMA_50040.
- spermidine [cytoplasm] + H+ [extracellular] -> H+ [cytoplasm] + spermidine [extracellular]. antiport: H+, spermidine [e]<=>[c], encoded by KLMA_10789.
- H+ [extracellular] + spermidine [extracellular] -> H+ [cytoplasm] + spermidine [cytoplasm]. symport: spermidine, H+ [e]=>[c], encoded by KLMA_20833.
- spermidine [cytoplasm] + H+ [extracellular] -> H+ [cytoplasm] + spermidine [extracellular]. antiport: H+, spermidine [e]<=>[c], encoded by KLMA_50233.
- H+ [extracellular] + spermidine [extracellular] -> H+ [cytoplasm] + spermidine [cytoplasm]. symport: spermidine, H+ [e]=>[c], encoded by KLMA_50637.
- spermidine [cytoplasm] + H+ [extracellular] -> H+ [cytoplasm] + spermidine [extracellular]. antiport: H+, spermidine [e]<=>[c], encoded by KLMA_40096.
- H+ [extracellular] + spermidine [extracellular] -> H+ [cytoplasm] + spermidine [cytoplasm]. symport: spermidine, H+ [e]=>[c], encoded by KLMA_10106.
- spermidine [cytoplasm] + H+ [extracellular] -> H+ [cytoplasm] + spermidine [extracellular]. antiport: H+, spermidine [e]<=>[c], encoded by KLMA_20544.
- H+ [extracellular] + spermidine [extracellular] -> H+ [cytoplasm] + spermidine [cytoplasm]. symport: spermidine, H+ [e]=>[c], encoded by KLMA_60074.
- spermidine [cytoplasm] + H+ [extracellular] -> H+ [cytoplasm] + spermidine [extracellular]. antiport: H+, spermidine [e]<=>[c], encoded by KLMA_10386.
- H+ [extracellular] + spermidine [extracellular] -> H+ [cytoplasm] + spermidine [cytoplasm]. symport: spermidine, H+ [e]=>[c], encoded by KLMA_10394.
- H+ [extracellular] + spermidine [extracellular] -> H+ [cytoplasm] + spermidine [cytoplasm]. symport: spermidine, H+ [e]=>[c], encoded by KLMA_10071.
- H+ [extracellular] + spermidine [extracellular] -> H+ [cytoplasm] + spermidine [cytoplasm]. symport: spermidine, H+ [e]=>[c], encoded by KLMA_80054.
- H+ [extracellular] + spermidine [extracellular] -> H+ [cytoplasm] + spermidine [cytoplasm]. symport: spermidine, H+ [e]=>[c], encoded by KLMA_30509.
- H+ [extracellular] + spermidine [extracellular] -> H+ [cytoplasm] + spermidine [cytoplasm]. symport: spermidine, H+ [e]=>[c], encoded by KLMA_10107.
- H+ [extracellular] + spermidine [extracellular] -> H+ [cytoplasm] + spermidine [cytoplasm]. symport: spermidine, H+ [e]=>[c], encoded by KLMA_30073.
- H+ [extracellular] + spermidine [extracellular] -> H+ [cytoplasm] + spermidine [cytoplasm]. symport: spermidine, H+ [e]=>[c], encoded by KLMA_70214.
- H+ [extracellular] + spermidine [extracellular] -> H+ [cytoplasm] + spermidine [cytoplasm]. symport: spermidine, H+ [e]=>[c], encoded by KLMA_30017.
- H+ [extracellular] + spermidine [extracellular] -> H+ [cytoplasm] + spermidine [cytoplasm]. symport: spermidine, H+ [e]=>[c], encoded by KLMA_60221.
- H+ [extracellular] + spermidine [extracellular] -> H+ [cytoplasm] + spermidine [cytoplasm]. symport: spermidine, H+ [e]=>[c], encoded by KLMA_50232.
- H+ [extracellular] + spermidine [extracellular] -> H+ [cytoplasm] + spermidine [cytoplasm]. symport: spermidine, H+ [e]=>[c], encoded by KLMA_30352.
- H+ [extracellular] + spermidine [extracellular] -> H+ [cytoplasm] + spermidine [cytoplasm]. symport: spermidine, H+ [e]=>[c], encoded by KLMA_50507.
- H+ [extracellular] + spermidine [extracellular] -> H+ [cytoplasm] + spermidine [cytoplasm]. symport: spermidine, H+ [e]=>[c], encoded by KLMA_10532.
- H+ [extracellular] + spermidine [extracellular] -> H+ [cytoplasm] + spermidine [cytoplasm]. symport: spermidine, H+ [e]=>[c], encoded by KLMA_10386.
- H+ [extracellular] + spermidine [extracellular] -> H+ [cytoplasm] + spermidine [cytoplasm]. symport: spermidine, H+ [e]=>[c], encoded by KLMA_70384.
- H+ [extracellular] + spermidine [extracellular] -> H+ [cytoplasm] + spermidine [cytoplasm]. symport: spermidine, H+ [e]=>[c], encoded by KLMA_80006.
- H+ [extracellular] + spermidine [extracellular] -> H+ [cytoplasm] + spermidine [cytoplasm]. symport: spermidine, H+ [e]=>[c], encoded by KLMA_80007.
- H+ [extracellular] + spermidine [extracellular] -> H+ [cytoplasm] + spermidine [cytoplasm]. symport: spermidine, H+ [e]=>[c], encoded by KLMA_10102.
- H+ [extracellular] + spermidine [extracellular] -> H+ [cytoplasm] + spermidine [cytoplasm]. symport: spermidine, H+ [e]=>[c], encoded by KLMA_70424.
- H+ [extracellular] + spermidine [extracellular] -> H+ [cytoplasm] + spermidine [cytoplasm]. symport: spermidine, H+ [e]=>[c], encoded by KLMA_80233.

Subsystem: Transport